One subsystem of clustergrams (jdtibochab/sensitivityAnalysis), a genome-scale metabolic model of Saccharomyces cerevisiae S288C: 164 reactions.

Boundary reactions, extracellular space, leaves the system: 1 3 beta D Glucan; 2 Hydroxybutyrate; 2 methylbutyl acetate; 2 methylbutyraldehyde; 2 methyl 1 butanol; 2 methylpropanal; 2 phenylethanol; 3-Carboxy-3-hydroxy-4-methylpentanoate; 3 Methylbutanal; (S)-3-Methyl-2-oxopentanoate; 4-Aminobutanoate; 4-Aminobenzoate; 5-Amino-4-oxopentanoate; 8-Amino-7-oxononanoate; N N bisformyl dityrosine; L Arabinitol; Acetate; Acetaldehyde; Acetic ester; Adenine; Adenosine; 2-Oxoglutarate; L-Alanine; Allantoin; Allantoate; S-Adenosyl-L-methionine; D Arabinose; L-Arabinose; L-Arginine; L-Asparagine; L-Aspartate; R R 2 3 Butanediol; Choline; Citrate; CO2; L-Carnitine; Cytosine; L-Cysteine; Cytidine; Deoxyadenosine; 7,8-Diaminononanoate; Decanoate (n-C10:0); Deoxycytidine; Dodecanoate (n-C12:0); Deoxyguanosine; Deoxyinosine; DTTP; Deoxyuridine; Episterol; Episterol ester yeast specific; Ergosterol; Ergosterol ester yeast specific; Ethanolamine; Ethanol; Fecosterol; Fecosterol ester yeast specific; FMN; Formate; D-Fructose; Fumarate; Sn-Glycero-3-phosphocholine; D-Galactose; D-Galacturonate; D-Glucosamine 6-phosphate; Glycolaldehyde; L-Glutamine; L-Glutamate; Glyoxylate; Glycine; Glycerol; Guanosine; Oxidized glutathione; Reduced glutathione; Guanine; Hexadecanoate (n-C16:0); Hexadecenoate (n-C16:1); Hexacosanoate n C260; L-Histidine; Hypoxanthine; Isoamyl acetate; Isoamyl alcohol; Isobutyl acetate; Isobutyl alcohol; Indole 3 acetaldehyde; L-Isoleucine; Indole 3 ethanol; Myo-Inositol; Inosine; D-Lactate; L-Lactate; Lanosterol; Lanosterol ester yeast specific; L-Leucine; L-Lysine; L-Malate; Maltose; D-Mannose; Melibiose; L-Methionine; S-Methyl-L-methionine; Nicotinamide adenine dinucleotide phosphate; NMN; Oxaloacetate; Octadecanoate (n-C18:0); Octadecenoate (n-C18:1); Octadecadienoate n C182; Ornithine; Phenylacetaldehyde; Adenosine 3',5'-bisphosphate; Phosphatidylcholine yeast specific; Pectin; Peptide; L-Phenylalanine; Phenethyl acetate; (R)-Pantothenate; L-Proline; Phosphatidyl 1D myo inositol yeast specific; Putrescine; Pyruvate; D-Ribose; Riboflavin; D-Sorbitol; L Sorbitol; L-Serine; Sulfite; Spermidine; Spermine; L Sorbose; Succinate; Sucrose; Taurine; Thiamin monophosphate; Thiamine diphosphate; L-Threonine; Thymine; Thymidine; Trehalose; L-Tryptophan; Tetradecanoate (n-C14:0); L-Tyrosine; Uracil; Urea; Uridine; L-Valine; Xanthine; Xanthosine; D-Xylose; Xylitol; Zymosterol; Zymosterol ester yeast specific.
Boundary reactions, extracellular space, both ways: Biotin; Fe2+; Sn-Glycero-3-phospho-1-inositol; D-Glucose; H2O; H+; Potassium; Sodium; Nicotinate; Ammonium; O2; Phosphate; Sulfate; Thiamin.

Subsystem: Extracellular exchange